One subsystem of Model Exported from COBRA Toolbox (emilpaulitz/PCM), a genome-scale metabolic model of an organism or community that the file does not name: 17 reactions and 9 genes.

1. G1P adenylyltransferase, EC 2.7.7.27
   Adenosine 5-triphosphate + H+, proton + Glucose 1-phosphate + 0.208936 prot_G00184 + 0.227572 prot_G00627 → Diphosphate, Pyrophosphate + ADP-Glucose  (chloroplast)
   Genes: ATShahdara_1G14430 and ATShahdara_2G20910

2. starch synthase, EC 2.4.1.21
   H2O, water + ADP-Glucose + 0.0611186 prot_G00771 → Adenosine 5-diphosphate + H+, proton + Starch, X+1 glucose units  (chloroplast)
   Genes: ATShahdara_3G10200

3. G1P adenylyltransferase, EC 2.7.7.27
   Adenosine 5-triphosphate + H+, proton + Glucose 1-phosphate + 0.208936 prot_G00184 + 0.225373 prot_G01359 → Diphosphate, Pyrophosphate + ADP-Glucose  (chloroplast)
   Genes: ATShahdara_1G14430 and ATShahdara_5G26830

4. starch synthase, EC 2.4.1.21
   H2O, water + ADP-Glucose + 0.0825484 prot_G01208 → Adenosine 5-diphosphate + H+, proton + Starch, X+1 glucose units  (chloroplast)
   Genes: ATShahdara_4G25390

5. G1P adenylyltransferase, EC 2.7.7.27
   Adenosine 5-triphosphate + H+, proton + Glucose 1-phosphate + 0.227572 prot_G00627 + 0.220467 prot_G01442 → Diphosphate, Pyrophosphate + ADP-Glucose  (chloroplast)
   Genes: ATShahdara_2G20910 and ATShahdara_5G47300

6. starch synthase, EC 2.4.1.21
   H2O, water + ADP-Glucose + 0.0503045 prot_G01337 → Adenosine 5-diphosphate + H+, proton + Starch, X+1 glucose units  (chloroplast)
   Genes: ATShahdara_5G31070

7. G1P adenylyltransferase, EC 2.7.7.27
   Adenosine 5-triphosphate + H+, proton + Glucose 1-phosphate + 0.225373 prot_G01359 + 0.220467 prot_G01442 → Diphosphate, Pyrophosphate + ADP-Glucose  (chloroplast)
   Genes: ATShahdara_5G26830 and ATShahdara_5G47300

8. starch synthase, EC 2.4.1.21
   ADP-Glucose + Starch, X+1 glucose units + 0.0611186 prot_G00771 → Adenosine 5-diphosphate + H+, proton + Starch, X+2 glucose units  (chloroplast)
   Genes: ATShahdara_3G10200

9. G1P adenylyltransferase, EC 2.7.7.27
   Adenosine 5-triphosphate + H+, proton + Glucose 1-phosphate + 0.208936 prot_G00184 + 0.268301 prot_P55230 → Diphosphate, Pyrophosphate + ADP-Glucose  (chloroplast)
   Genes: ATShahdara_1G14430 and At1g27680

10. starch synthase, EC 2.4.1.21
   ADP-Glucose + Starch, X+1 glucose units + 0.0825484 prot_G01208 → Adenosine 5-diphosphate + H+, proton + Starch, X+2 glucose units  (chloroplast)
   Genes: ATShahdara_4G25390

11. G1P adenylyltransferase, EC 2.7.7.27
   Adenosine 5-triphosphate + H+, proton + Glucose 1-phosphate + 0.220467 prot_G01442 + 0.268301 prot_P55230 → Diphosphate, Pyrophosphate + ADP-Glucose  (chloroplast)
   Genes: ATShahdara_5G47300 and At1g27680

12. starch synthase, EC 2.4.1.21
   ADP-Glucose + Starch, X+1 glucose units + 0.0503045 prot_G01337 → Adenosine 5-diphosphate + H+, proton + Starch, X+2 glucose units  (chloroplast)
   Genes: ATShahdara_5G31070

13. starch synthase, EC 2.4.1.21
   ADP-Glucose + Starch, X+2 glucose units + 0.0611186 prot_G00771 → Adenosine 5-diphosphate + H+, proton + Starch, X+3 glucose units  (chloroplast)
   Genes: ATShahdara_3G10200

14. starch synthase, EC 2.4.1.21
   ADP-Glucose + Starch, X+2 glucose units + 0.0825484 prot_G01208 → Adenosine 5-diphosphate + H+, proton + Starch, X+3 glucose units  (chloroplast)
   Genes: ATShahdara_4G25390

15. starch synthase, EC 2.4.1.21
   ADP-Glucose + Starch, X+2 glucose units + 0.0503045 prot_G01337 → Adenosine 5-diphosphate + H+, proton + Starch, X+3 glucose units  (chloroplast)
   Genes: ATShahdara_5G31070

16. Phosphoglucomutase, EC 5.4.2.2
   beta-D-glucose 6-phosphate + 0.0395638 prot_G01312 → Glucose 1-phosphate  (chloroplast)
   Genes: ATShahdara_5G50650

17. Phosphoglucomutase (reversible), EC 5.4.2.2
   Glucose 1-phosphate + 0.11664 prot_G01312 → beta-D-glucose 6-phosphate  (chloroplast)
   Genes: ATShahdara_5G50650

Subsystem: starch synthesis